One subsystem of model_w_kdg_ex (C-CoMP-STC/GEM-mit1002), a genome-scale metabolic model of an organism or community that the file does not name: 15 reactions and 13 genes.
The model file names no subsystems; reactions are grouped by the subsystem or pathway that their identifiers have in BiGG, VMH, KEGG or MetaCyc, so a group may be only a fragment of its pathway.

- H+ [extracellular space] + Inosine [extracellular space] <=> H+ [cytosol] + Inosine [cytosol]. INSt2r, encoded by G_WP_049585822.1 [WP_049585822.1]. MetaNetX MNXR100850.
- H+ [extracellular space] + Uridine [extracellular space] <=> H+ [cytosol] + Uridine [cytosol]. Uridine permease, encoded by G_WP_049585822.1 [WP_049585822.1]. MetaNetX MNXR105166.
- H+ [extracellular space] + Galactose [extracellular space] <=> H+ [cytosol] + Galactose [cytosol]. D-galactose transport in via proton symport, encoded by fucP [WP_049588118.1]. MetaNetX MNXR100026.
- H+ [extracellular space] + Cytosine [extracellular space] <=> H+ [cytosol] + Cytosine [cytosol]. cytosine transport in via proton symport, encoded by G_WP_014950772.1 [WP_014950772.1]. MetaNetX MNXR96929.
- H+ [extracellular space] + Acetoacetate [extracellular space] <=> H+ [cytosol] + Acetoacetate [cytosol]. acetoacetate transport via proton symport, encoded by G_WP_049587759.1 [WP_049587759.1]. MetaNetX MNXR95207.
- L-Alanine [extracellular space] + Na+ [extracellular space] <=> L-Alanine [cytosol] + Na+ [cytosol]. Alanine-Sodium symporter, encoded by G_WP_014949007.1 [WP_014949007.1] or G_WP_014998704.1 [WP_014998704.1]. MetaNetX MNXR95692.
- H+ [extracellular space] + BET [extracellular space] <=> H+ [cytosol] + BET [cytosol]. Glycine betaine transport via proton symport, reversible (EC 2.A.1.6.-), encoded by G_WP_049587551.1 [WP_049587551.1]. MetaNetX MNXR100315.
- H+ [extracellular space] + Uracil [extracellular space] <=> H+ [cytosol] + Uracil [cytosol]. Uracil permease (EC 2.A.40.-.-), encoded by G_WP_014950772.1 [WP_014950772.1]. MetaNetX MNXR105148.
- H2O [cytosol] + ATP [cytosol] + Calomide [extracellular space] => ADP [cytosol] + Phosphate [cytosol] + H+ [cytosol] + Calomide [cytosol]. Adenosylcobalamin transport via ABC system (periplasm) (EC 3.6.3.33), encoded by G_WP_049588138.1 [WP_049588138.1] and G_WP_049585906.1 [WP_049585906.1] and G_WP_049585907.1 [WP_049585907.1]. MetaNetX MNXR138018.
- H+ [extracellular space] + Choline [extracellular space] <=> H+ [cytosol] + Choline [cytosol]. choline transport via proton symport (periplasm), encoded by G_WP_049588823.1 [WP_049588823.1] or G_WP_049587551.1 [WP_049587551.1]. MetaNetX MNXR96692.
- H+ [extracellular space] + Carnitine [extracellular space] <=> H+ [cytosol] + Carnitine [cytosol]. L-carnitine outward transport (H+ antiport), encoded by G_WP_049587551.1 [WP_049587551.1]. MetaNetX MNXR142296.
- L-Threonine [cytosol] + Na+ [cytosol] <=> L-Threonine [extracellular space] + Na+ [extracellular space]. L-threonine  via sodium symport (periplasm), encoded by G_WP_080986407.1 [WP_080986407.1]. MetaNetX MNXR104851.
- L-Homoserine [cytosol] + Na+ [cytosol] <=> L-Homoserine [extracellular space] + Na+ [extracellular space]. L-Homoserine transport in via proton symport, encoded by G_WP_080986407.1 [WP_080986407.1]. Rhea 35028; MetaNetX MNXR100676.
- Acetate [extracellular space] + Na+ [extracellular space] <=> Acetate [cytosol] + Na+ [cytosol]. Na+/Acetate symport (periplasm), encoded by G_WP_039216400.1 [WP_039216400.1]. MetaNetX MNXR95431, MNXR95430.
- CO2 [extracellular space] <=> CO2 [cytosol]. CO2 transporter via diffusion, no gene assigned. MetaNetX MNXR96810.

Genes: G_WP_049585822.1, fucP, G_WP_014950772.1, G_WP_049587759.1, G_WP_014949007.1, G_WP_014998704.1, G_WP_049587551.1, G_WP_049588138.1, G_WP_049585906.1, G_WP_049585907.1, G_WP_049588823.1, G_WP_080986407.1, G_WP_039216400.1

Subsystem: Transport, Inner Membrane